Pathway: Degradation of aromatic compounds - Amycolatopsis bartoniae
KEGG pathway abar01220
Organism: Amycolatopsis bartoniae (Prokaryotes > Bacteria > Actinomycetota > Amycolatopsis)
Genes are placed on KEGG's reference pathway by orthology. The organism may not use every step.
Class: Pathway map

Trans-cinnamate degradation, trans-cinnamate => acetyl-CoA (module M00545, partly present):
1. trans-Cinnamate => cis-3-(3-Carboxyethenyl)-3,5-cyclohexadiene-1,2-diol. trans-Cinnamate + Oxygen + NADH + H+ <=> cis-3-(3-Carboxyethenyl)-3,5-cyclohexadiene-1,2-diol + NAD+ (R06783, EC 1.14.12.19). Catalysed by 3-phenylpropionate/trans-cinnamate dioxygenase ferredoxin reductase component: AMYBAR_005190, AMYBAR_005986.
2. cis-3-(3-Carboxyethenyl)-3,5-cyclohexadiene-1,2-diol => trans-2,3-Dihydroxycinnamate. Reaction R06785. No gene is listed for this step.
3. From the substrate of step 1: trans-Cinnamate => trans-3-Hydroxycinnamate. Reaction R06781. No gene is listed for this step.
4. trans-3-Hydroxycinnamate => trans-2,3-Dihydroxycinnamate. trans-3-Hydroxycinnamate + Oxygen + NADH + H+ <=> trans-2,3-Dihydroxycinnamate + H2O + NAD+ (R06787, EC 1.14.13.127). Catalysed by 3-(3-hydroxy-phenyl)propionate hydroxylase: AMYBAR_003101.
5. trans-2,3-Dihydroxycinnamate => 2-Hydroxy-6-ketononatrienedioate. Reaction R06788. No gene is listed for this step.
6. 2-Hydroxy-6-ketononatrienedioate => 2-Hydroxy-2,4-pentadienoate. Reaction R06789. No gene is listed for this step.
7. 2-Hydroxy-2,4-pentadienoate => 4-Hydroxy-2-oxopentanoate. 2-Hydroxy-2,4-pentadienoate + H2O <=> 4-Hydroxy-2-oxopentanoate (R02601, EC 4.2.1.80). Catalysed by 2-keto-4-pentenoate hydratase: AMYBAR_003321, AMYBAR_004109, AMYBAR_006043.
8. 4-Hydroxy-2-oxopentanoate => Acetaldehyde. Acetaldehyde + Pyruvate <=> 4-Hydroxy-2-oxopentanoate (R00750, EC 4.1.3.39). Catalysed by 4-hydroxy 2-oxovalerate aldolase: dmpG (AMYBAR_002778), dmpG (AMYBAR_003319).
9. Acetaldehyde => Acetyl-CoA. Acetaldehyde + CoA + NAD+ <=> Acetyl-CoA + NADH + H+ (R00228, EC 1.2.1.10). Catalysed by acetaldehyde dehydrogenase: AMYBAR_002777, AMYBAR_003320.

Catechol ortho-cleavage, catechol => 3-oxoadipate (module M00568, partly present):
1. Catechol => cis,cis-Muconate. Catechol + Oxygen <=> cis,cis-Muconate (R00817, EC 1.13.11.1). Catalysed by catechol 1,2-dioxygenase: AMYBAR_003128.
2. cis,cis-Muconate => (S)-5-Oxo-2,5-dihydrofuran-2-acetate. Reaction R06989. No gene is listed for this step.
3. (S)-5-Oxo-2,5-dihydrofuran-2-acetate <=> 2-Oxo-2,3-dihydrofuran-5-acetate (R06990, EC 5.3.3.4). Catalysed by muconolactone D-isomerase: AMYBAR_005487.
4. 2-Oxo-2,3-dihydrofuran-5-acetate => 3-Oxoadipate. 2-Oxo-2,3-dihydrofuran-5-acetate + H2O <=> 3-Oxoadipate (R02991, EC 3.1.1.24). Catalysed by 3-oxoadipate enol-lactonase: pcaD (AMYBAR_006015).

Further reactions:
- 2-Hydroxymuconate <=> gamma-Oxalocrotonate (R03966, EC 5.3.2.6). Catalysed by 4-oxalocrotonate tautomerase: AMYBAR_000880.
- 2-Hydroxy-5-methyl-cis,cis-muconate <=> 2-Oxo-5-methyl-cis-muconate (R05389, EC 5.3.2.6). Catalysed by 4-oxalocrotonate tautomerase: AMYBAR_000880.
- p-Tolualdehyde => Toluate. p-Tolualdehyde + NADP+ + H2O <=> Toluate + NADPH + H+ (R05289, EC 1.2.1.28). Catalysed by benzaldehyde dehydrogenase (NAD): AMYBAR_004327, AMYBAR_004860.
- 2-Methylbenzaldehyde => o-Toluate. 2-Methylbenzaldehyde + NADP+ + H2O <=> o-Toluate + NADPH + H+ (R05663, EC 1.2.1.28). Catalysed by benzaldehyde dehydrogenase (NAD): AMYBAR_004327, AMYBAR_004860.
- 3-Methylbenzaldehyde => m-Methylbenzoate. 3-Methylbenzaldehyde + NADP+ + H2O <=> m-Methylbenzoate + NADPH + H+ (R05664, EC 1.2.1.28). Catalysed by benzaldehyde dehydrogenase (NAD): AMYBAR_004327, AMYBAR_004860.
- Benzaldehyde => Benzoate. Benzaldehyde + NAD+ + H2O <=> Benzoate + NADH + H+ (R01419, EC 1.2.1.28). Catalysed by benzaldehyde dehydrogenase (NAD): AMYBAR_004327, AMYBAR_004860.
- 2-Hydroxycyclohexane-1-carbonyl-CoA => 2-Oxocyclohexane-1-carbonyl-CoA. 2-Hydroxycyclohexane-1-carbonyl-CoA + NAD+ <=> 2-Oxocyclohexane-1-carbonyl-CoA + NADH + H+ (R05582, EC 1.1.1.-). Catalysed by 2-hydroxycyclohexanecarboxyl-CoA dehydrogenase: AMYBAR_000378.
- 4-Methylcatechol => 3-Methyl-cis,cis-hexadienedioate. 4-Methylcatechol + Oxygen <=> 3-Methyl-cis,cis-hexadienedioate (R05299, EC 1.13.11.1). Catalysed by catechol 1,2-dioxygenase: AMYBAR_003128.
- 3,4-Dihydroxybenzoate => 3-Carboxy-cis,cis-muconate. 3,4-Dihydroxybenzoate + Oxygen <=> 3-Carboxy-cis,cis-muconate (R01631, EC 1.13.11.3). Catalysed by protocatechuate 3,4-dioxygenase, alpha subunit: pcaG (AMYBAR_006017); protocatechuate 3,4-dioxygenase, beta subunit: pcaH (AMYBAR_006018).
- 3-Carboxy-cis,cis-muconate => 2-Carboxy-2,5-dihydro-5-oxofuran-2-acetate. 2-Carboxy-2,5-dihydro-5-oxofuran-2-acetate <=> 3-Carboxy-cis,cis-muconate (R03307, EC 5.5.1.2). Catalysed by 3-carboxy-cis,cis-muconate cycloisomerase: AMYBAR_006016.
- 2-Carboxy-2,5-dihydro-5-oxofuran-2-acetate => 2-Oxo-2,3-dihydrofuran-5-acetate. 2-Carboxy-2,5-dihydro-5-oxofuran-2-acetate <=> 2-Oxo-2,3-dihydrofuran-5-acetate + CO2 (R03470, EC 4.1.1.44). Catalysed by 4-carboxymuconolactone decarboxylase: AMYBAR_001157, AMYBAR_001258, pcaC (AMYBAR_006014).
- 4-Hydroxybenzoate => 3,4-Dihydroxybenzoate. 4-Hydroxybenzoate + Oxygen + NADPH + H+ <=> 3,4-Dihydroxybenzoate + NADP+ + H2O (R01298, EC 1.14.13.2). Catalysed by p-hydroxybenzoate 3-monooxygenase: AMYBAR_001880, AMYBAR_004802, AMYBAR_004855.
- 3-Hydroxybenzaldehyde => 3-Hydroxybenzoate. 3-Hydroxybenzaldehyde + NAD+ + H2O <=> 3-Hydroxybenzoate + NADH + H+ (R07667, EC 1.2.1.28). Catalysed by benzaldehyde dehydrogenase (NAD): AMYBAR_004327, AMYBAR_004860.
- Phenol => 4-Hydroxybenzoate. 4-Hydroxybenzoate <=> Phenol + CO2 (R01238, EC 4.1.1.61). Catalysed by vanillate/4-hydroxybenzoate decarboxylase subunit C: AMYBAR_006108; flavin prenyltransferase: AMYBAR_006109; vanillate/4-hydroxybenzoate decarboxylase subunit D: AMYBAR_006107.
- epsilon-Caprolactone => 6-Hydroxyhexanoic acid. epsilon-Caprolactone + H2O <=> 6-Hydroxyhexanoic acid (R03751, EC 3.1.1.17). Catalysed by gluconolactonase: AMYBAR_002421.
- Adipate semialdehyde => Adipate. Adipate semialdehyde + NADP+ + H2O <=> Adipate + NADPH + H+ (R05099, EC 1.2.1.4). Catalysed by NADP-dependent aldehyde dehydrogenase: AMYBAR_002297.
- 3,4-Dihydroxy-9,10-secoandrosta-1,3,5(10)-triene-9,17-dione => 3-Hydroxy-5,9,17-trioxo-4,5:9,10-disecoandrosta-1(10),2-dien-4-oate. 3,4-Dihydroxy-9,10-secoandrosta-1,3,5(10)-triene-9,17-dione + Oxygen <=> 3-Hydroxy-5,9,17-trioxo-4,5:9,10-disecoandrosta-1(10),2-dien-4-oate (R04597, EC 1.13.11.25). Catalysed by 3,4-dihydroxy-9,10-secoandrosta-1,3,5(10)-triene-9,17-dione 4,5-dioxygenase: AMYBAR_005561.
- 3-Hydroxy-5,9,17-trioxo-4,5:9,10-disecoandrosta-1(10),2-dien-4-oate => 3-[(3aS,4S,7aS)-7a-Methyl-1,5-dioxo-octahydro-1H-inden-4-yl]propanoate. 3-Hydroxy-5,9,17-trioxo-4,5:9,10-disecoandrosta-1(10),2-dien-4-oate + H2O <=> 3-[(3aS,4S,7aS)-7a-Methyl-1,5-dioxo-octahydro-1H-inden-4-yl]propanoate + (2Z,4Z)-2-Hydroxyhexa-2,4-dienoate (R09883, EC 3.7.1.17). Catalysed by 4,5:9,10-diseco-3-hydroxy-5,9,17-trioxoandrosta-1(10),2-diene-4-oate hydrolase: AMYBAR_003326, AMYBAR_003332, AMYBAR_005562.
- 2,4-Dichlorophenol => 3,5-Dichlorocatechol. 2,4-Dichlorophenol + Oxygen + NADPH + H+ <=> 3,5-Dichlorocatechol + NADP+ + H2O (R03997, EC 1.14.13.20). Catalysed by 2,4-dichlorophenol 6-monooxygenase: AMYBAR_003741.
- 2-Chloromaleylacetate => 2-Maleylacetate. 2-Chloromaleylacetate + NADH <=> 2-Maleylacetate + NAD+ + Cl- (R05355, EC 1.3.1.32). Catalysed by maleylacetate reductase: AMYBAR_002391, AMYBAR_003790, AMYBAR_003796, AMYBAR_003935.
- 4-Chlorophenol => 4-Chlorocatechol. 4-Chlorophenol + Oxygen + NADPH + H+ <=> 4-Chlorocatechol + NADP+ + H2O (R05441, EC 1.14.13.20). Catalysed by 2,4-dichlorophenol 6-monooxygenase: AMYBAR_003741.
- Phenanthrene-3,4-diol => 2-Hydroxy-2H-benzo[h]chromene-2-carboxylate. Phenanthrene-3,4-diol + Oxygen <=> 2-Hydroxy-2H-benzo[h]chromene-2-carboxylate (R05650, EC 1.13.11.-). Catalysed by extradiol dioxygenase: AMYBAR_003327.
- 3-(3-Hydroxyphenyl)propanoic acid => 3-(2,3-Dihydroxyphenyl)propanoate. 3-(3-Hydroxyphenyl)propanoic acid + Oxygen + NADH + H+ <=> 3-(2,3-Dihydroxyphenyl)propanoate + H2O + NAD+ (R06786, EC 1.14.13.127). Catalysed by 3-(3-hydroxy-phenyl)propionate hydroxylase: AMYBAR_003101.
- Phenylpropanoate => cis-3-(Carboxy-ethyl)-3,5-cyclo-hexadiene-1,2-diol. Phenylpropanoate + Oxygen + NADH + H+ <=> cis-3-(Carboxy-ethyl)-3,5-cyclo-hexadiene-1,2-diol + NAD+ (R06782, EC 1.14.12.19). Catalysed by 3-phenylpropionate/trans-cinnamate dioxygenase ferredoxin reductase component: AMYBAR_005190, AMYBAR_005986.
- 1-Hydroxymethylnaphthalene => 1-Naphthaldehyde. 1-Hydroxymethylnaphthalene + NAD+ <=> 1-Naphthaldehyde + NADH + H+ (R06917, EC 1.1.1.1). Catalysed by S-(hydroxymethyl)glutathione dehydrogenase / alcohol dehydrogenase: AMYBAR_005694; alcohol dehydrogenase, propanol-preferring: AMYBAR_003883, AMYBAR_004013, AMYBAR_006663.
- (2-Naphthyl)methanol => 2-Naphthaldehyde. (2-Naphthyl)methanol + NAD+ <=> 2-Naphthaldehyde + NADH + H+ (R06927, EC 1.1.1.1). Catalysed by S-(hydroxymethyl)glutathione dehydrogenase / alcohol dehydrogenase: AMYBAR_005694; alcohol dehydrogenase, propanol-preferring: AMYBAR_003883, AMYBAR_004013, AMYBAR_006663.
- 2-Bromomaleylacetate => 2-Maleylacetate. 2-Bromomaleylacetate + NADH + H+ <=> 2-Maleylacetate + NAD+ + Bromide (R07781, EC 1.3.1.32). Catalysed by maleylacetate reductase: AMYBAR_002391, AMYBAR_003790, AMYBAR_003796, AMYBAR_003935.
